Cardiolipin Biosynthesis CL(a-13:0/18:0/23:0/i-24:0) (SMP0696947)

Organism: Rattus norvegicus
Category: Metabolite Pathway / Metabolic
Propagated by homology from SMP0239651

Description
Cardiolipin (CL) is an important component of the inner mitochondrial membrane where it constitutes about 20% of the total lipid composition. It is essential for the optimal function of numerous enzymes that are involved in mitochondrial energy metabolism (Wikipedia). Cardiolipin biosynthesis occurs mainly in the mitochondria, but there also exists an alternative synthesis route for CDP-diacylglycerol that takes place in the endoplasmic reticulum. This second route may supplement this pathway. All membrane-localized enzymes are coloured dark green in the image. First, dihydroxyacetone phosphate (or glycerone phosphate) from glycolysis is used by the cytosolic enzyme glycerol-3-phosphate dehydrogenase [NAD(+)] to synthesize sn-glycerol 3-phosphate. Second, the mitochondrial outer membrane enzyme glycerol-3-phosphate acyltransferase esterifies an acyl-group to the sn-1 position of sn-glycerol 3-phosphate to form 1-acyl-sn-glycerol 3-phosphate (lysophosphatidic acid or LPA). Third, the enzyme 1-acyl-sn-glycerol-3-phosphate acyltransferase converts LPA into phosphatidic acid (PA or 1,2-diacyl-sn-glycerol 3-phosphate) by esterifying an acyl-group to the sn-2 position of the glycerol backbone. PA is then transferred to the inner mitochondrial membrane to continue cardiolipin synthesis. Fourth, magnesium-dependent phosphatidate cytidylyltransferase catalyzes the conversion of PA into CDP-diacylglycerol. Fifth, CDP-diacylglycerol--glycerol-3-phosphate 3-phosphatidyltransferase synthesizes phosphatidylglycerophosphate (PGP). Sixth, phosphatidylglycerophosphatase and protein-tyrosine phosphatase dephosphorylates PGP to form phosphatidylglycerol (PG). Last, cardiolipin synthase catalyzes the synthesis of cardiolipin by transferring a phosphatidyl group from a second CDP-diacylglycerol to PG. It requires a divalent metal cation cofactor.

References
PMID 15057822, PMID 22673903, PMID 15489334, PMID 15632090